Methane metabolism - Pseudoxanthomonas sp. JC1303
KEGG pathway psjc00680
Organism: Pseudoxanthomonas sp. JC1303
Genes are placed on KEGG's reference pathway by orthology. The organism may not use every step.
Only part of this genome's gene assignments is listed here.
Class: Metabolism > Energy metabolism

[Reactions]
2-Phospho-D-glycerate <=> 3-Phospho-D-glycerate (R01518, EC 5.4.2.11). Catalysed by 2,3-bisphosphoglycerate-dependent phosphoglycerate mutase: gpmA (ACORQU_16225).
